Pathway: Degradation of aromatic compounds - Lysobacter enzymogenes C3
KEGG pathway lez01220
Organism: Lysobacter enzymogenes C3 (Prokaryotes > Bacteria > other Gammaproteobacteria > Lysobacter)
Derived from the reference map by orthology, which does not show that the pathway is active here.
Class: Pathway map

[Reactions]
2-Hydroxymuconate semialdehyde => 2-Hydroxymuconate. 2-Hydroxymuconate semialdehyde + NAD+ + H2O <=> 2-Hydroxymuconate + NADH + H+ (R02762, EC 1.2.1.85). Catalysed by aminomuconate-semialdehyde/2-hydroxymuconate-6-semialdehyde dehydrogenase: GLE_2672.
2-Hydroxymuconate <=> gamma-Oxalocrotonate (R03966, EC 5.3.2.6). Catalysed by 4-oxalocrotonate tautomerase: xylH (GLE_4908).
2-Hydroxy-5-methyl-cis,cis-muconic semialdehyde => 2-Hydroxy-5-methyl-cis,cis-muconate. 2-Hydroxy-5-methyl-cis,cis-muconic semialdehyde + NAD+ + H2O <=> 2-Hydroxy-5-methyl-cis,cis-muconate + NADH + H+ (R05353, EC 1.2.1.85). Catalysed by aminomuconate-semialdehyde/2-hydroxymuconate-6-semialdehyde dehydrogenase: GLE_2672.
2-Hydroxy-5-methyl-cis,cis-muconate <=> 2-Oxo-5-methyl-cis-muconate (R05389, EC 5.3.2.6). Catalysed by 4-oxalocrotonate tautomerase: xylH.
trans-Cinnamate => cis-3-(3-Carboxyethenyl)-3,5-cyclohexadiene-1,2-diol. trans-Cinnamate + Oxygen + NADH + H+ <=> cis-3-(3-Carboxyethenyl)-3,5-cyclohexadiene-1,2-diol + NAD+ (R06783, EC 1.14.12.19). Catalysed by 3-phenylpropionate/trans-cinnamate dioxygenase ferredoxin component: bnzC (GLE_1254).
trans-3-Hydroxycinnamate => trans-2,3-Dihydroxycinnamate. trans-3-Hydroxycinnamate + Oxygen + NADH + H+ <=> trans-2,3-Dihydroxycinnamate + H2O + NAD+ (R06787, EC 1.14.13.127). Catalysed by 3-(3-hydroxy-phenyl)propionate hydroxylase: GLE_5300.
2-Oxo-2,3-dihydrofuran-5-acetate => 3-Oxoadipate. 2-Oxo-2,3-dihydrofuran-5-acetate + H2O <=> 3-Oxoadipate (R02991, EC 3.1.1.24). Catalysed by 3-oxoadipate enol-lactonase: pcaD (GLE_0651).
3-(3-Hydroxyphenyl)propanoic acid => 3-(2,3-Dihydroxyphenyl)propanoate. 3-(3-Hydroxyphenyl)propanoic acid + Oxygen + NADH + H+ <=> 3-(2,3-Dihydroxyphenyl)propanoate + H2O + NAD+ (R06786, EC 1.14.13.127). Catalysed by 3-(3-hydroxy-phenyl)propionate hydroxylase: GLE_5300.
Phenylpropanoate => cis-3-(Carboxy-ethyl)-3,5-cyclo-hexadiene-1,2-diol. Phenylpropanoate + Oxygen + NADH + H+ <=> cis-3-(Carboxy-ethyl)-3,5-cyclo-hexadiene-1,2-diol + NAD+ (R06782, EC 1.14.12.19). Catalysed by 3-phenylpropionate/trans-cinnamate dioxygenase ferredoxin component: bnzC.
1-Hydroxymethylnaphthalene => 1-Naphthaldehyde. 1-Hydroxymethylnaphthalene + NAD+ <=> 1-Naphthaldehyde + NADH + H+ (R06917, EC 1.1.1.1). Catalysed by S-(hydroxymethyl)glutathione dehydrogenase / alcohol dehydrogenase: GLE_4842.
(2-Naphthyl)methanol => 2-Naphthaldehyde. (2-Naphthyl)methanol + NAD+ <=> 2-Naphthaldehyde + NADH + H+ (R06927, EC 1.1.1.1). Catalysed by S-(hydroxymethyl)glutathione dehydrogenase / alcohol dehydrogenase: GLE_4842.
